Membrane Lipid Metabolism in Lactobacillus gastricus DSM 16045
Subsystem of EMBL GEMs Lactobacillus gastricus DSM 16045, a genome-scale metabolic model of Lactobacillus gastricus DSM 16045. It holds 8 reactions and 5 genes.
The model file names no subsystems; reactions are grouped by the subsystem or pathway that their identifiers have in BiGG, VMH, KEGG or MetaCyc, so a group may be only a fragment of its pathway.

reaction | equation | compartment | EC | gene rule | PMID
ACACT1r: Acetyl-CoA C-acetyltransferase | 2 Acetyl-CoA <-> Acetoacetyl-CoA + Coenzyme A | cytosol | 2.3.1.9 | WP_056937980.1 | -
ACACT2r: Acetyl-CoA C-acyltransferase (butanoyl-CoA) (r) | Acetyl-CoA + Butanoyl-CoA <-> 3-Oxohexanoyl-CoA + Coenzyme A | cytosol | 2.3.1.9 | WP_056937980.1 | -
ACCOAC: Acetyl-CoA carboxylase | Acetyl-CoA + ATP + Bicarbonate -> ADP + H+ + Malonyl-CoA + Phosphate | cytosol | 6.4.1.2 | - | -
MCOATA: Malonyl-CoA-ACP transacylase | Acyl carrier protein + Malonyl-CoA <-> Coenzyme A + Malonyl-[acyl-carrier protein] | cytosol | 2.3.1.86 | WP_056936564.1 or (WP_007122324.1 and WP_056936564.1) | -
KAS14: Beta-ketoacyl-ACP synthase | Acetyl-ACP + H+ + Malonyl-[acyl-carrier protein] -> Acyl carrier protein + Acetoacetyl-ACP + CO2 | cytosol | 2.3.1.86 | WP_056936566.1 | -
ACOATA: Acetyl-CoA ACP transacylase | Acyl carrier protein + Acetyl-CoA <-> Acetyl-ACP + Coenzyme A | cytosol | 2.3.1.86 | WP_056936566.1 or (WP_007122324.1 and WP_056936562.1) | -
KAS15: Beta-ketoacyl-ACP synthase (2) | Acetyl-CoA + H+ + Malonyl-[acyl-carrier protein] -> Acetoacetyl-ACP + CO2 + Coenzyme A | cytosol | 2.3.1.180 | WP_056936562.1 or WP_056936566.1 | -
MACPD: Malonyl-ACP decarboxylase | H+ + Malonyl-[acyl-carrier protein] -> Acetyl-ACP + CO2 | cytosol | 4.1.1.87 | WP_056936566.1 | -

Genes: WP_056937980.1, WP_056936566.1, WP_007122324.1, WP_056936562.1, WP_056936564.1